Pathway: Taurine and hypotaurine metabolism - Streptococcus equi subsp. zooepidemicus ATCC 35246
KEGG pathway sezo00430
Organism: Streptococcus equi subsp. zooepidemicus ATCC 35246 (Prokaryotes > Bacteria > Bacilli > Streptococcus)
Projected from a reference pathway through KEGG orthologs, so not all of it need apply to this organism.
Class: Metabolism > Metabolism of other amino acids

## Phosphate acetyltransferase-acetate kinase pathway, acetyl-CoA => acetate (module M00579, complete in this genome)
1. Acetyl-CoA <=> Acetyl phosphate. Acetyl-CoA + Orthophosphate <=> CoA + Acetyl phosphate (R00230, EC 2.3.1.8). Catalysed by phosphate acetyltransferase: pta (SeseC_01368).
2. Acetyl phosphate <=> Acetate. ATP + Acetate <=> ADP + Acetyl phosphate (R00315, EC 2.7.2.1). Catalysed by acetate kinase: ackA (SeseC_00128).

## Modules complete in this genome
* Phosphate acetyltransferase-acetate kinase pathway, acetyl-CoA => acetate (M00579)
